Tryptophan metabolism in Lactobacillus crispatus
Subsystem of Lactobacillus crispatus strain UMNLC19 (Tjmoutinho/Lactobacillus), a genome-scale metabolic model of Lactobacillus crispatus. It holds 5 reactions and 2 genes.
The model file names no subsystems; reactions are grouped by the subsystem or pathway that their identifiers have in BiGG, VMH, KEGG or MetaCyc, so a group may be only a fragment of its pathway.

- CO2 + 5-Hydroxykynurenamine <=> H+ + 5-Hydroxykynurenine in the cytosol. 5-Hydroxykynurenamine decarboxy-lyase (EC 4.1.1.28), encoded by 47770__SBML_DOTSSBML_DOT__peg_._259.
- L-Tryptophan + H+ => CO2 + Tryptamine in the cytosol. L-Tryptophan decarboxy-lyase (EC 4.1.1.105, 4.1.1.28), encoded by 47770__SBML_DOTSSBML_DOT__peg_._259.
- H2O + NADP + 5-(2'-Formylethyl)-4,6-dihydroxypicolinate <=> NADPH + 2 H+ + 5-(2'-Carboxyethyl)-4,6-dihydroxypicolinate in the cytosol. rxn03366 (EC 1.2.1.-), encoded by 47770__SBML_DOTSSBML_DOT__peg_._1161.
- H2O + NAD + 5-(2'-Formylethyl)-4,6-dihydroxypicolinate <=> NADH + 2 H+ + 5-(2'-Carboxyethyl)-4,6-dihydroxypicolinate in the cytosol. rxn03365 (EC 1.2.1.-), encoded by 47770__SBML_DOTSSBML_DOT__peg_._1161.
- H+ + 5-Hydroxy-L-tryptophan <=> CO2 + Serotonin in the cytosol. 5-Hydroxy-L-tryptophan decarboxy-lyase (EC 4.1.1.28), encoded by 47770__SBML_DOTSSBML_DOT__peg_._259.

Genes: 47770__SBML_DOTSSBML_DOT__peg_._259, 47770__SBML_DOTSSBML_DOT__peg_._1161